AGORA 1.03 Anaerococcus hydrogenalis DSM 7454: Transport, extracellular
Organism: Anaerococcus hydrogenalis DSM 7454
129 reactions and 113 genes.

- acetaldehyde [extracellular space] <-> acetaldehyde [cytosol]. Acetaldehyde Reversible Transport, no gene assigned.
- acetate [extracellular space] + H+ [extracellular space] <-> acetate [cytosol] + H+ [cytosol]. Acetate Reversible Transport via Proton Symport, no gene assigned.
- Adenosine [extracellular space] + H+ [extracellular space] <-> Adenosine [cytosol] + H+ [cytosol]. Adenosine Transport Cnt3, no gene assigned.
- L-alanyl-L-aspartate [extracellular space] + ATP [cytosol] + H2O [cytosol] -> ADP [cytosol] + L-alanyl-L-aspartate [cytosol] + H+ [cytosol] + phosphate [cytosol]. L-alanyl-L-aspartate transport via ABC system, encoded by (561177.4.peg.1125 and 561177.4.peg.1126 and 561177.4.peg.1127 and 561177.4.peg.1129) or (561177.4.peg.1818 and 561177.4.peg.1820 and 561177.4.peg.1821 and 561177.4.peg.1823).
- L-alanyl-L-glutamine [extracellular space] + ATP [cytosol] + H2O [cytosol] -> ADP [cytosol] + L-alanyl-L-glutamine [cytosol] + H+ [cytosol] + phosphate [cytosol]. L-alanyl-L-glutamine transport via ABC system, encoded by (561177.4.peg.1125 and 561177.4.peg.1126 and 561177.4.peg.1127 and 561177.4.peg.1129) or (561177.4.peg.1818 and 561177.4.peg.1820 and 561177.4.peg.1821 and 561177.4.peg.1823).
- L-alanyl-L-glutamate [extracellular space] + ATP [cytosol] + H2O [cytosol] -> ADP [cytosol] + L-alanyl-L-glutamate [cytosol] + H+ [cytosol] + phosphate [cytosol]. L-alanyl-L-glutamate transport via ABC system, encoded by (561177.4.peg.1125 and 561177.4.peg.1126 and 561177.4.peg.1127 and 561177.4.peg.1129) or (561177.4.peg.1818 and 561177.4.peg.1820 and 561177.4.peg.1821 and 561177.4.peg.1823).
- L-alanylglycine [extracellular space] + ATP [cytosol] + H2O [cytosol] -> ADP [cytosol] + L-alanylglycine [cytosol] + H+ [cytosol] + phosphate [cytosol]. L-alanylglycine transport via ABC system, encoded by (561177.4.peg.1125 and 561177.4.peg.1126 and 561177.4.peg.1127 and 561177.4.peg.1129) or (561177.4.peg.1818 and 561177.4.peg.1820 and 561177.4.peg.1821 and 561177.4.peg.1823).
- L-alanyl-L-histidine [extracellular space] + ATP [cytosol] + H2O [cytosol] -> ADP [cytosol] + L-alanyl-L-histidine [cytosol] + H+ [cytosol] + phosphate [cytosol]. L-alanyl-L-histidine transport via ABC system, encoded by (561177.4.peg.1125 and 561177.4.peg.1126 and 561177.4.peg.1127 and 561177.4.peg.1129) or (561177.4.peg.1818 and 561177.4.peg.1820 and 561177.4.peg.1821 and 561177.4.peg.1823).
- L-alanyl-L-leucine [extracellular space] + ATP [cytosol] + H2O [cytosol] -> ADP [cytosol] + L-alanyl-L-leucine [cytosol] + H+ [cytosol] + phosphate [cytosol]. L-alanyl-L-leucine transport via ABC system, encoded by (561177.4.peg.1125 and 561177.4.peg.1126 and 561177.4.peg.1127 and 561177.4.peg.1129) or (561177.4.peg.1818 and 561177.4.peg.1820 and 561177.4.peg.1821 and 561177.4.peg.1823).
- L-alanyl-L-threonine [extracellular space] + ATP [cytosol] + H2O [cytosol] -> ADP [cytosol] + L-alanyl-L-threonine [cytosol] + H+ [cytosol] + phosphate [cytosol]. L-alanyl-L-threonine transport via ABC system, encoded by (561177.4.peg.1125 and 561177.4.peg.1126 and 561177.4.peg.1127 and 561177.4.peg.1129) or (561177.4.peg.1818 and 561177.4.peg.1820 and 561177.4.peg.1821 and 561177.4.peg.1823).
- L-alanine [extracellular space] + H+ [extracellular space] <-> L-alanine [cytosol] + H+ [cytosol]. L-Alanine Reversible Transport via Proton Symport, no gene assigned.
- L-arabinose [extracellular space] + ATP [cytosol] + H2O [cytosol] -> ADP [cytosol] + L-arabinose [cytosol] + H+ [cytosol] + phosphate [cytosol]. L-arabinose transport via ABC system (EC 3.6.3.17), encoded by 561177.4.peg.1184 and 561177.4.peg.1187 and 561177.4.peg.1188.
- L-argininium(1+) [extracellular space] + H+ [extracellular space] -> L-argininium(1+) [cytosol] + H+ [cytosol]. L arginine transport in via proton symport, no gene assigned.
- L-argininium(1+) [extracellular space] + Ornithine [cytosol] <-> L-argininium(1+) [cytosol] + Ornithine [extracellular space]. Y+Lat2 Utilized Transport, encoded by 561177.4.peg.768.
- Arsenobetaine [extracellular space] + ATP [cytosol] + H2O [cytosol] -> ADP [cytosol] + Arsenobetaine [cytosol] + H+ [cytosol] + phosphate [cytosol]. arsenobetaine transport in via ABC system, encoded by 561177.4.peg.802 and 561177.4.peg.803 and 561177.4.peg.804 and 561177.4.peg.805.
- L-asparagine [extracellular space] + H+ [extracellular space] <-> L-asparagine [cytosol] + H+ [cytosol]. L-asparagine reversible transport via proton symport, no gene assigned.
- L-aspartate(1-) [extracellular space] + H+ [extracellular space] <-> L-aspartate(1-) [cytosol] + H+ [cytosol]. L-aspartate reversible transport via proton symport, no gene assigned.
- ATP [cytosol] + butanesulfonate [extracellular space] + H2O [cytosol] -> ADP [cytosol] + butanesulfonate [cytosol] + H+ [cytosol] + phosphate [cytosol]. butanesulfonate transport via ABC system, encoded by 561177.4.peg.1868 and 561177.4.peg.1869 and 561177.4.peg.1871 and 561177.4.peg.35.
- butyrate [extracellular space] + H+ [extracellular space] <-> butyrate [cytosol] + H+ [cytosol]. Butyrate Transport via Proton Symport, Reversible, no gene assigned.
- ATP [cytosol] + calcium(2+) [extracellular space] + H2O [cytosol] -> ADP [cytosol] + calcium(2+) [cytosol] + H+ [cytosol] + phosphate [cytosol]. calcium transport via ABC system (EC 3.6.3, 3.6.3.8), no gene assigned.
- ATP [cytosol] + Cadmium [cytosol] + H2O [cytosol] -> ADP [cytosol] + Cadmium [extracellular space] + H+ [cytosol] + phosphate [cytosol]. cadmium transport out via ABC system (EC 3.6.3.3, 3.6.3.46), encoded by (561177.4.peg.1388 and 561177.4.peg.919 and 561177.4.peg.921) or 561177.4.peg.198 or 561177.4.peg.328.
- ATP [cytosol] + L-cysteinylglycine [extracellular space] + H2O [cytosol] -> ADP [cytosol] + L-cysteinylglycine [cytosol] + H+ [cytosol] + phosphate [cytosol]. L-cysteinylglycine transport via ABC system, encoded by (561177.4.peg.1125 and 561177.4.peg.1126 and 561177.4.peg.1127 and 561177.4.peg.1129) or (561177.4.peg.1818 and 561177.4.peg.1820 and 561177.4.peg.1821 and 561177.4.peg.1823).
- Choline [extracellular space] + H+ [extracellular space] <-> Choline [cytosol] + H+ [cytosol]. choline transport via proton symport, reversible, no gene assigned.
- CO2 [extracellular space] <-> CO2 [cytosol]. CO2 Transporter via Diffusion, no gene assigned.
- chromate [cytosol] + H+ [extracellular space] <-> chromate [extracellular space] + H+ [cytosol]. chromate transport out via proton antiport, encoded by 561177.4.peg.1173 and 561177.4.peg.1218.
- ATP [cytosol] + crotonobetaine [extracellular space] + H2O [cytosol] -> ADP [cytosol] + crotonobetaine [cytosol] + H+ [cytosol] + phosphate [cytosol]. Crotono-betaine ABC transport, encoded by 561177.4.peg.802 and 561177.4.peg.803 and 561177.4.peg.804 and 561177.4.peg.805.
- L-cysteine [extracellular space] + H+ [extracellular space] <-> L-cysteine [cytosol] + H+ [cytosol]. L-cysteine reversible transport via proton symport, no gene assigned.
- ATP [cytosol] + Co2+ [extracellular space] + H2O [cytosol] -> ADP [cytosol] + Co2+ [cytosol] + H+ [cytosol] + phosphate [cytosol]. Cobalt transport via ABC system, no gene assigned.
- meso-2,6-Diaminoheptanedioate [extracellular space] + ATP [cytosol] + H2O [cytosol] -> meso-2,6-Diaminoheptanedioate [cytosol] + ADP [cytosol] + H+ [cytosol] + phosphate [cytosol]. M-diaminopimelic acid ABC transport, no gene assigned.
- 2-Dehydro-3-deoxy-D-gluconate [extracellular space] + H+ [extracellular space] <-> 2-Dehydro-3-deoxy-D-gluconate [cytosol] + H+ [cytosol]. 2-dehydro-3-deoxy-D-gluconate transport via proton symport, reversible, encoded by 561177.4.peg.1695 or 561177.4.peg.436 or (561177.4.peg.525 and 561177.4.peg.988).
- ATP [cytosol] + 2-deoxy-D-ribose [extracellular space] + H2O [cytosol] -> ADP [cytosol] + 2-deoxy-D-ribose [cytosol] + H+ [cytosol] + phosphate [cytosol]. Deoxyribose transport via ABC system, encoded by 561177.4.peg.282 and 561177.4.peg.283 and 561177.4.peg.284 and 561177.4.peg.285.
- H+ [extracellular space] + (R)-lactate [extracellular space] <-> H+ [cytosol] + (R)-lactate [cytosol]. D-Lactate Transport via Proton Symport, no gene assigned.
- ATP [cytosol] + ethanesulfonate [extracellular space] + H2O [cytosol] -> ADP [cytosol] + ethanesulfonate [cytosol] + H+ [cytosol] + phosphate [cytosol]. ethanesulfonate transport via ABC system, encoded by 561177.4.peg.1868 and 561177.4.peg.1869 and 561177.4.peg.1871 and 561177.4.peg.35.
- ethanol [extracellular space] <-> ethanol [cytosol]. Ethanol Reversible Transport, no gene assigned.
- ATP [cytosol] + Fe2+ [extracellular space] + H2O [cytosol] -> ADP [cytosol] + Fe2+ [cytosol] + H+ [cytosol] + phosphate [cytosol]. iron (II) transport via ABC system, encoded by 561177.4.peg.1391.
- ATP [cytosol] + Fe3+ [extracellular space] + H2O [cytosol] -> ADP [cytosol] + Fe3+ [cytosol] + H+ [cytosol] + phosphate [cytosol]. iron (III) transport via ABC system (EC 3.6.3.30), no gene assigned.
- Formate [extracellular space] + H+ [extracellular space] <-> Formate [cytosol] + H+ [cytosol]. formate transport in via proton symport, no gene assigned.
- D-Fructose [extracellular space] + Phosphoenolpyruvate [cytosol] -> D-Fructose 1-phosphate [cytosol] + pyruvate [cytosol]. D-fructose transport via PEP:Pyr PTS, encoded by 561177.4.peg.1646 and 561177.4.peg.747 and 561177.4.peg.748.
- ATP [cytosol] + gamma-butyrobetaine [extracellular space] + H2O [cytosol] -> ADP [cytosol] + gamma-butyrobetaine [cytosol] + H+ [cytosol] + phosphate [cytosol]. gbbtn[c] ABC transport, encoded by 561177.4.peg.802 and 561177.4.peg.803 and 561177.4.peg.804 and 561177.4.peg.805.
- ATP [cytosol] + D-glucose [extracellular space] + H2O [cytosol] -> ADP [cytosol] + D-glucose [cytosol] + H+ [cytosol] + phosphate [cytosol]. D-glucose transport via ABC system (EC 3.6.3.17), encoded by 561177.4.peg.1184 and 561177.4.peg.1187 and 561177.4.peg.1188.
- D-glucose [extracellular space] + Phosphoenolpyruvate [cytosol] -> D-Glucose 6-phosphate [cytosol] + pyruvate [cytosol]. D-glucose transport via PEP:Pyr PTS, encoded by 561177.4.peg.1565 or (561177.4.peg.1565 and 561177.4.peg.747 and 561177.4.peg.748) or 561177.4.peg.368.
- L-glutamine [extracellular space] + H+ [extracellular space] <-> L-glutamine [cytosol] + H+ [cytosol]. L-glutamine reversible transport via proton symport, no gene assigned.
- L-glutamate(1-) [extracellular space] + H+ [extracellular space] <-> L-glutamate(1-) [cytosol] + H+ [cytosol]. L-glutamate transport via proton symport, reversible, encoded by 561177.4.peg.1158 or 561177.4.peg.1335 or (561177.4.peg.1497 and 561177.4.peg.935) or 561177.4.peg.1772.
- ATP [cytosol] + Glycyl-L-asparagine [extracellular space] + H2O [cytosol] -> ADP [cytosol] + Glycyl-L-asparagine [cytosol] + H+ [cytosol] + phosphate [cytosol]. Glycyl-L-asparagine transport via ABC system, encoded by (561177.4.peg.1125 and 561177.4.peg.1126 and 561177.4.peg.1127 and 561177.4.peg.1129) or (561177.4.peg.1818 and 561177.4.peg.1820 and 561177.4.peg.1821 and 561177.4.peg.1823).
- ATP [cytosol] + Glycyl-L-aspartate [extracellular space] + H2O [cytosol] -> ADP [cytosol] + Glycyl-L-aspartate [cytosol] + H+ [cytosol] + phosphate [cytosol]. Glycyl-L-aspartate transport via ABC system, encoded by (561177.4.peg.1125 and 561177.4.peg.1126 and 561177.4.peg.1127 and 561177.4.peg.1129) or (561177.4.peg.1818 and 561177.4.peg.1820 and 561177.4.peg.1821 and 561177.4.peg.1823).
- ATP [cytosol] + glycine betaine [extracellular space] + H2O [cytosol] -> ADP [cytosol] + glycine betaine [cytosol] + H+ [cytosol] + phosphate [cytosol]. Glycine betaine transport via ABC system, encoded by (561177.4.peg.802 and 561177.4.peg.803 and 561177.4.peg.804 and 561177.4.peg.805) or (561177.4.peg.947 and 561177.4.peg.948).
- ATP [cytosol] + Gly-Cys [extracellular space] + H2O [cytosol] -> ADP [cytosol] + Gly-Cys [cytosol] + H+ [cytosol] + phosphate [cytosol]. Gly-Cys ABC transporter, encoded by (561177.4.peg.1125 and 561177.4.peg.1126 and 561177.4.peg.1127 and 561177.4.peg.1129) or (561177.4.peg.1818 and 561177.4.peg.1820 and 561177.4.peg.1821 and 561177.4.peg.1823).
- Glycerol [cytosol] <-> Glycerol [extracellular space]. Glycerol Transport via Channel, encoded by 561177.4.peg.1121.
- ATP [cytosol] + Glycyl-L-glutamine [extracellular space] + H2O [cytosol] -> ADP [cytosol] + Glycyl-L-glutamine [cytosol] + H+ [cytosol] + phosphate [cytosol]. Glycyl-L-glutamine transport via ABC system, encoded by (561177.4.peg.1125 and 561177.4.peg.1126 and 561177.4.peg.1127 and 561177.4.peg.1129) or (561177.4.peg.1818 and 561177.4.peg.1820 and 561177.4.peg.1821 and 561177.4.peg.1823).
- ATP [cytosol] + Glycyl-L-glutamate [extracellular space] + H2O [cytosol] -> ADP [cytosol] + Glycyl-L-glutamate [cytosol] + H+ [cytosol] + phosphate [cytosol]. Glycyl-L-glutamate transport via ABC system, encoded by (561177.4.peg.1125 and 561177.4.peg.1126 and 561177.4.peg.1127 and 561177.4.peg.1129) or (561177.4.peg.1818 and 561177.4.peg.1820 and 561177.4.peg.1821 and 561177.4.peg.1823).
- Glycylleucine [extracellular space] + H+ [extracellular space] -> Glycylleucine [cytosol] + H+ [cytosol]. Transport of Glycylleucine by the Apical Pept1 Amino Acid Transporters, encoded by (561177.4.peg.1125 and 561177.4.peg.1126 and 561177.4.peg.1127 and 561177.4.peg.1129) or (561177.4.peg.1818 and 561177.4.peg.1820 and 561177.4.peg.1821 and 561177.4.peg.1823).
- ATP [cytosol] + Glycyl-L-methionine [extracellular space] + H2O [cytosol] -> ADP [cytosol] + Glycyl-L-methionine [cytosol] + H+ [cytosol] + phosphate [cytosol]. Glycyl-L-methionine transport via ABC system, encoded by (561177.4.peg.1125 and 561177.4.peg.1126 and 561177.4.peg.1127 and 561177.4.peg.1129) or (561177.4.peg.1818 and 561177.4.peg.1820 and 561177.4.peg.1821 and 561177.4.peg.1823).
- ATP [cytosol] + Glycylphenylalanine [extracellular space] + H2O [cytosol] -> ADP [cytosol] + Glycylphenylalanine [cytosol] + H+ [cytosol] + phosphate [cytosol]. Glycyl-L-phenylalanine transport via ABC system, encoded by (561177.4.peg.1125 and 561177.4.peg.1126 and 561177.4.peg.1127 and 561177.4.peg.1129) or (561177.4.peg.1818 and 561177.4.peg.1820 and 561177.4.peg.1821 and 561177.4.peg.1823).
- ATP [cytosol] + Glycylproline [extracellular space] + H2O [cytosol] -> ADP [cytosol] + Glycylproline [cytosol] + H+ [cytosol] + phosphate [cytosol]. Glycyl-L-proline transport via ABC system, encoded by (561177.4.peg.1125 and 561177.4.peg.1126 and 561177.4.peg.1127 and 561177.4.peg.1129) or (561177.4.peg.1818 and 561177.4.peg.1820 and 561177.4.peg.1821 and 561177.4.peg.1823).
- ATP [cytosol] + Glycyl-L-tyrosine [extracellular space] + H2O [cytosol] -> ADP [cytosol] + Glycyl-L-tyrosine [cytosol] + H+ [cytosol] + phosphate [cytosol]. Glycyl-L-tyrosine transport via ABC system, encoded by (561177.4.peg.1125 and 561177.4.peg.1126 and 561177.4.peg.1127 and 561177.4.peg.1129) or (561177.4.peg.1818 and 561177.4.peg.1820 and 561177.4.peg.1821 and 561177.4.peg.1823).
- Glycine [extracellular space] + Sodium [extracellular space] <-> Glycine [cytosol] + Sodium [cytosol]. glycine reversible transport via sodium symport, encoded by 561177.4.peg.1701 or 561177.4.peg.1889 or 561177.4.peg.925.
- H2O [extracellular space] <-> H2O [cytosol]. H2O Transport via Diffusion, no gene assigned.
- Hydrogen [cytosol] <-> Hydrogen [extracellular space]. hydrogen transport, no gene assigned.
- ATP [cytosol] + H2O [cytosol] + hexanesulfonate [extracellular space] -> ADP [cytosol] + H+ [cytosol] + hexanesulfonate [cytosol] + phosphate [cytosol]. hexanesulfonate transport via ABC system, encoded by 561177.4.peg.1868 and 561177.4.peg.1869 and 561177.4.peg.1871 and 561177.4.peg.35.
- ATP [cytosol] + H2O [cytosol] + Hg2+ [cytosol] -> ADP [cytosol] + H+ [cytosol] + Hg2+ [extracellular space] + phosphate [cytosol]. Mercury (Hg+2) ABC transporter, encoded by (561177.4.peg.1388 and 561177.4.peg.919 and 561177.4.peg.921) or 561177.4.peg.198 or 561177.4.peg.328.
- H+ [extracellular space] + L-histidine [extracellular space] <-> H+ [cytosol] + L-histidine [cytosol]. L-histidine reversible transport via proton symport, no gene assigned.
- Hypoxanthine [extracellular space] <-> Hypoxanthine [cytosol]. Hypoxanthine Transport, encoded by 561177.4.peg.1066.
- ATP [cytosol] + H2O [cytosol] + L-isoleucine [extracellular space] -> ADP [cytosol] + H+ [cytosol] + L-isoleucine [cytosol] + phosphate [cytosol]. L-isoleucine transport via ABC system, encoded by 561177.4.peg.1951 and 561177.4.peg.1952 and 561177.4.peg.1953 and 561177.4.peg.1954 and 561177.4.peg.1955 and 561177.4.peg.1956.
- H+ [extracellular space] + L-isoleucine [extracellular space] <-> H+ [cytosol] + L-isoleucine [cytosol]. L-isoleucine reversible transport via proton symport, encoded by 561177.4.peg.1044 or 561177.4.peg.797 or 561177.4.peg.928.
- H+ [extracellular space] + Indole [extracellular space] <-> H+ [cytosol] + Indole [cytosol]. Indole transport via proton symport, reversible, no gene assigned.
- ATP [cytosol] + H2O [cytosol] + Isethionic acid [extracellular space] -> ADP [cytosol] + H+ [cytosol] + Isethionic acid [cytosol] + phosphate [cytosol]. isethionate transport via ABC system, encoded by 561177.4.peg.1868 and 561177.4.peg.1869 and 561177.4.peg.1871 and 561177.4.peg.35.
- ATP [cytosol] + H2O [cytosol] + Lactose [extracellular space] -> ADP [cytosol] + H+ [cytosol] + Lactose [cytosol] + phosphate [cytosol]. lactose transport via ABC system (import), no gene assigned.
- L-cysteate(1-) [extracellular space] + ATP [cytosol] + H2O [cytosol] -> L-cysteate(1-) [cytosol] + ADP [cytosol] + H+ [cytosol] + phosphate [cytosol]. L-cysteate transport via ABC system, encoded by 561177.4.peg.1868 and 561177.4.peg.1869 and 561177.4.peg.1871 and 561177.4.peg.35.
- ATP [cytosol] + H2O [cytosol] + L-leucine [extracellular space] -> ADP [cytosol] + H+ [cytosol] + L-leucine [cytosol] + phosphate [cytosol]. L-leucine transport via ABC system, encoded by 561177.4.peg.1951 and 561177.4.peg.1952 and 561177.4.peg.1953 and 561177.4.peg.1954 and 561177.4.peg.1955 and 561177.4.peg.1956.
- H+ [extracellular space] + L-leucine [extracellular space] <-> H+ [cytosol] + L-leucine [cytosol]. L-leucine reversible transport via proton symport, encoded by 561177.4.peg.1044 or 561177.4.peg.797 or 561177.4.peg.928.
- H+ [extracellular space] + L-lysinium(1+) [extracellular space] <-> H+ [cytosol] + L-lysinium(1+) [cytosol]. L-lysine reversible transport via proton symport, no gene assigned.
- H+ [extracellular space] + (S)-lactate [extracellular space] <-> H+ [cytosol] + (S)-lactate [cytosol]. L-Lactate Reversible Transport via Proton Symport, no gene assigned.
- ATP [cytosol] + H2O [cytosol] + Maltose [extracellular space] -> ADP [cytosol] + H+ [cytosol] + Maltose [cytosol] + phosphate [cytosol]. maltose transport via ABC system (EC 3.6.3.19), encoded by 561177.4.peg.1184 and 561177.4.peg.1187 and 561177.4.peg.1188.
- Maltose [extracellular space] + Phosphoenolpyruvate [cytosol] -> Maltose 6-phosphate [cytosol] + pyruvate [cytosol]. maltose transport via PEP:Pyr PTS, encoded by 561177.4.peg.368 and 561177.4.peg.747 and 561177.4.peg.748.
- ATP [cytosol] + H2O [cytosol] + D-Mannose [extracellular space] -> ADP [cytosol] + H+ [cytosol] + D-Mannose [cytosol] + phosphate [cytosol]. mannose transport via ABC transporter, no gene assigned.
- D-Mannose [extracellular space] + Phosphoenolpyruvate [cytosol] -> D-Mannose 6-phosphate [cytosol] + pyruvate [cytosol]. D-mannose transport via PEP:Pyr PTS, encoded by (561177.4.peg.250 and 561177.4.peg.251 and 561177.4.peg.747 and 561177.4.peg.748) or (561177.4.peg.251 and 561177.4.peg.252 and 561177.4.peg.276 and 561177.4.peg.747 and 561177.4.peg.748).
- ATP [cytosol] + H2O [cytosol] + L-methionyl-L-alanine [extracellular space] -> ADP [cytosol] + H+ [cytosol] + L-methionyl-L-alanine [cytosol] + phosphate [cytosol]. L-methionyl-L-alanine transport via ABC system, encoded by (561177.4.peg.1125 and 561177.4.peg.1126 and 561177.4.peg.1127 and 561177.4.peg.1129) or (561177.4.peg.1818 and 561177.4.peg.1820 and 561177.4.peg.1821 and 561177.4.peg.1823).
- ATP [cytosol] + H2O [cytosol] + D-Methionine [extracellular space] -> ADP [cytosol] + H+ [cytosol] + D-Methionine [cytosol] + phosphate [cytosol]. D-methionine transport via ABC system, encoded by 561177.4.peg.1150 and 561177.4.peg.1151 and 561177.4.peg.1152.
- ATP [cytosol] + H2O [cytosol] + L-Methionine Sulfoxide [extracellular space] -> ADP [cytosol] + H+ [cytosol] + L-Methionine Sulfoxide [cytosol] + phosphate [cytosol]. L-methionine S-oxide transport via ABC system, encoded by 561177.4.peg.1150 and 561177.4.peg.1151 and 561177.4.peg.1152.
- L-Methionine Sulfoxide + Reduced thioredoxin <-> H2O + L-methionine + Oxidized thioredoxin in the cytosol. L-methionine-S-oxide reductase, reversible, encoded by 561177.4.peg.1367.
- ATP [cytosol] + H2O [cytosol] + L-methionine-R-sulfoxide [extracellular space] -> ADP [cytosol] + H+ [cytosol] + L-methionine-R-sulfoxide [cytosol] + phosphate [cytosol]. L-methionine R-oxide transport via ABC system, encoded by 561177.4.peg.1150 and 561177.4.peg.1151 and 561177.4.peg.1152.
- ATP [cytosol] + H2O [cytosol] + L-methionine [extracellular space] -> ADP [cytosol] + H+ [cytosol] + L-methionine [cytosol] + phosphate [cytosol]. L-methionine transport via ABC system, encoded by 561177.4.peg.1150 and 561177.4.peg.1151 and 561177.4.peg.1152.
- D-Mannitol [extracellular space] + Phosphoenolpyruvate [cytosol] -> D-Mannitol 1-phosphate [cytosol] + pyruvate [cytosol]. mannitol transport via PEP:Pyr PTS, encoded by (561177.4.peg.527 and 561177.4.peg.528 and 561177.4.peg.747 and 561177.4.peg.748) or (561177.4.peg.747 and 561177.4.peg.748 and 561177.4.peg.826) or (561177.4.peg.747 and 561177.4.peg.748 and 561177.4.peg.980).
- ATP [cytosol] + H2O [cytosol] + Mn2+ [extracellular space] -> ADP [cytosol] + H+ [cytosol] + Mn2+ [cytosol] + phosphate [cytosol]. manganese transport via ABC system (EC 3.6.3.35), no gene assigned.
- ATP [cytosol] + H2O [cytosol] + 3-(n-Morpholino)Propanesulfonic Acid [extracellular space] -> ADP [cytosol] + H+ [cytosol] + 3-(n-Morpholino)Propanesulfonic Acid [cytosol] + phosphate [cytosol]. MOPS transport via ABC system, encoded by 561177.4.peg.1868 and 561177.4.peg.1869 and 561177.4.peg.1871 and 561177.4.peg.35.
- ATP [cytosol] + H2O [cytosol] + methanesulfonate [extracellular space] -> ADP [cytosol] + H+ [cytosol] + methanesulfonate [cytosol] + phosphate [cytosol]. methanesulfonate transport via ABC system (periplasm), encoded by 561177.4.peg.1868 and 561177.4.peg.1869 and 561177.4.peg.1871 and 561177.4.peg.35.
- H+ [cytosol] + Nicotinate [cytosol] <-> H+ [extracellular space] + Nicotinate [extracellular space]. Nicotinic acid transport by proton symport reversible, no gene assigned.
- H+ [extracellular space] + Sodium [cytosol] <-> H+ [cytosol] + Sodium [extracellular space]. Sodium Proton Antiporter (H:Na Is 1:1), encoded by (561177.4.peg.1778 and 561177.4.peg.926) or 561177.4.peg.926 or (561177.4.peg.926 and 561177.4.peg.937).
- Ammonium [extracellular space] <-> Ammonium [cytosol]. Transport of Ammonium ion, no gene assigned.
- H2O [cytosol] + NMN [extracellular space] -> H+ [cytosol] + Nicotinamide [cytosol] + alpha-D-Ribose 5-phosphate [cytosol]. NMN transport via NMN glycohydrolase (EC 3.2.2.14), no gene assigned.
- ATP [cytosol] + H2O [cytosol] + Nitrate [extracellular space] -> ADP [cytosol] + H+ [cytosol] + Nitrate [cytosol] + phosphate [cytosol]. nitrate transport via ABC system, encoded by 561177.4.peg.33.
- O2 [extracellular space] <-> O2 [cytosol]. O2 Transport (Diffusion), no gene assigned.
- ATP [cytosol] + H2O [cytosol] + Lead [cytosol] -> ADP [cytosol] + H+ [cytosol] + Lead [extracellular space] + phosphate [cytosol]. Lead (Pb+2) ABC transporter, encoded by (561177.4.peg.1388 and 561177.4.peg.919 and 561177.4.peg.921) or 561177.4.peg.198 or 561177.4.peg.328.
- H+ [extracellular space] + L-phenylalanine [extracellular space] <-> H+ [cytosol] + L-phenylalanine [cytosol]. L-phenylalanine reversible transport via proton symport, no gene assigned.
- ATP [cytosol] + H2O [cytosol] + phosphate [extracellular space] -> ADP [cytosol] + H+ [cytosol] + 2 phosphate [cytosol]. phosphate transport via ABC system (EC 3.6.3.27), encoded by 561177.4.peg.1257 and 561177.4.peg.1258 and 561177.4.peg.1259 and 561177.4.peg.1260 and 561177.4.peg.1261.
- 3 Sodium [extracellular space] + phosphate [extracellular space] -> 3 Sodium [cytosol] + phosphate [cytosol]. PIt7ir, encoded by 561177.4.peg.380.
- H+ [cytosol] + propionate [cytosol] <-> H+ [extracellular space] + propionate [extracellular space]. Propionate transport via proton symport reversible, no gene assigned.
- ATP [cytosol] + H2O [cytosol] + L-proline [extracellular space] -> ADP [cytosol] + H+ [cytosol] + phosphate [cytosol] + L-proline [cytosol]. L-proline transport via ABC system, encoded by 561177.4.peg.947 and 561177.4.peg.948.
- ATP [cytosol] + H2O [cytosol] + Putrescine [extracellular space] -> ADP [cytosol] + H+ [cytosol] + phosphate [cytosol] + Putrescine [cytosol]. Putrescine-ABC transport (EC 3.6.3.31), encoded by 561177.4.peg.845 and 561177.4.peg.846 and 561177.4.peg.847 and 561177.4.peg.848 and 561177.4.peg.849.
- ATP [cytosol] + H2O [cytosol] + Raffinose [extracellular space] -> ADP [cytosol] + H+ [cytosol] + phosphate [cytosol] + Raffinose [cytosol]. raffinose transport via ABC system (import), no gene assigned.
- H+ [extracellular space] + Riboflavin [extracellular space] <-> H+ [cytosol] + Riboflavin [cytosol]. riboflavin transport in via proton symport reversible, encoded by 561177.4.peg.447 and 561177.4.peg.448.
- Phosphoenolpyruvate [cytosol] + D-glucitol [extracellular space] -> pyruvate [cytosol] + D-Sorbitol 6-phosphate [cytosol]. D sorbitol transport via PEPPyr PTS, encoded by 561177.4.peg.1135 and 561177.4.peg.1136 and 561177.4.peg.1137 and 561177.4.peg.747 and 561177.4.peg.748.
- H+ [extracellular space] + L-serine [extracellular space] <-> H+ [cytosol] + L-serine [cytosol]. L-serine reversible transport via proton symport, no gene assigned.
- H+ [extracellular space] + sulfate [extracellular space] <-> H+ [cytosol] + sulfate [cytosol]. sulfate transport in via proton symport, no gene assigned.
- ATP [cytosol] + H2O [cytosol] + Spermidine [extracellular space] -> ADP [cytosol] + H+ [cytosol] + phosphate [cytosol] + Spermidine [cytosol]. spermidine transport via ABC system (EC 3.6.3.31), encoded by 561177.4.peg.845 and 561177.4.peg.846 and 561177.4.peg.847 and 561177.4.peg.848 and 561177.4.peg.849.
- H+ [extracellular space] + Succinate [extracellular space] <-> H+ [cytosol] + Succinate [cytosol]. succinate transport via proton symport, no gene assigned.
- ATP [cytosol] + H2O [cytosol] + sulfoacetate [extracellular space] -> ADP [cytosol] + H+ [cytosol] + phosphate [cytosol] + sulfoacetate [cytosol]. sulfoacetate transport via ABC system, encoded by 561177.4.peg.1868 and 561177.4.peg.1869 and 561177.4.peg.1871 and 561177.4.peg.35.
- ATP [cytosol] + H2O [cytosol] + Taurine [extracellular space] -> ADP [cytosol] + H+ [cytosol] + phosphate [cytosol] + Taurine [cytosol]. taurine transport via ABC system (EC 3.6.3.36), encoded by 561177.4.peg.1868 and 561177.4.peg.1869 and 561177.4.peg.1871 and 561177.4.peg.33 and 561177.4.peg.35.
- H+ [extracellular space] + L-threonine [extracellular space] <-> H+ [cytosol] + L-threonine [cytosol]. L-threonine reversible transport via proton symport, no gene assigned.
- H+ [extracellular space] + trimethylamine [extracellular space] <-> H+ [cytosol] + trimethylamine [cytosol]. Trimethylamine transport via proton symport, reversible, no gene assigned.
- H+ [extracellular space] + L-tryptophan [extracellular space] <-> H+ [cytosol] + L-tryptophan [cytosol]. L-tryptophan reversible transport via proton symport, encoded by 561177.4.peg.359.
- H+ [extracellular space] + L-tyrosine [extracellular space] <-> H+ [cytosol] + L-tyrosine [cytosol]. L-tyrosine reversible transport via proton symport, no gene assigned.
- H+ [extracellular space] + uracil [extracellular space] -> H+ [cytosol] + uracil [cytosol]. uracil transport in via proton symport, encoded by 561177.4.peg.899.
- Urea [extracellular space] <-> Urea [cytosol]. Urea Transport via Facilitate Diffusion, no gene assigned.
- ATP [cytosol] + H2O [cytosol] + L-valine [extracellular space] -> ADP [cytosol] + H+ [cytosol] + phosphate [cytosol] + L-valine [cytosol]. L-valine transport via ABC system, encoded by 561177.4.peg.1951 and 561177.4.peg.1952 and 561177.4.peg.1953 and 561177.4.peg.1954 and 561177.4.peg.1955 and 561177.4.peg.1956.
- H+ [extracellular space] + L-valine [extracellular space] <-> H+ [cytosol] + L-valine [cytosol]. L-valine reversible transport via proton symport, encoded by 561177.4.peg.1044 or 561177.4.peg.797 or 561177.4.peg.928.
- H+ [extracellular space] + Xanthine [extracellular space] -> H+ [cytosol] + Xanthine [cytosol]. xanthine transport in via proton symport, encoded by 561177.4.peg.843.
- aldehydo-D-xylose [extracellular space] <-> aldehydo-D-xylose [cytosol]. D-Xylose Reversible Transport, encoded by 561177.4.peg.844.
- ATP [cytosol] + H2O [cytosol] + Zinc [extracellular space] -> ADP [cytosol] + H+ [cytosol] + phosphate [cytosol] + Zinc [cytosol]. zinc transport via ABC system (EC 3.6.3.5), encoded by (561177.4.peg.1243 and 561177.4.peg.1245) or (561177.4.peg.1337 and 561177.4.peg.1338 and 561177.4.peg.1340) or 561177.4.peg.1893.
- L-glutamate(1-) [extracellular space] + Sodium [extracellular space] -> L-glutamate(1-) [cytosol] + Sodium [cytosol]. Major Facilitator (Mfs) Tcdb:2.A.18.6.3, encoded by 561177.4.peg.1158 or 561177.4.peg.1335 or (561177.4.peg.1497 and 561177.4.peg.935) or 561177.4.peg.1772.
- Chloride [extracellular space] <-> Chloride [cytosol]. Major Facilitator(MFS) TCDB:2.A.1.14.6, no gene assigned.
- ATP [cytosol] + Cu2+ [extracellular space] + H2O [cytosol] -> ADP [cytosol] + Cu2+ [cytosol] + H+ [cytosol] + phosphate [cytosol]. Copper transport via ABC system (EC 3.6.3.4), encoded by (561177.4.peg.1388 and 561177.4.peg.919 and 561177.4.peg.921) or (561177.4.peg.1640 and 561177.4.peg.1641) or 561177.4.peg.198 or 561177.4.peg.328.
- ATP [cytosol] + Cu2+ [cytosol] + H2O [cytosol] -> ADP [cytosol] + Cu2+ [extracellular space] + H+ [cytosol] + phosphate [cytosol]. Copper export via ATPase (EC 3.6.3, 3.6.3.4), encoded by (561177.4.peg.1388 and 561177.4.peg.919 and 561177.4.peg.921) or (561177.4.peg.1640 and 561177.4.peg.1641) or 561177.4.peg.198 or 561177.4.peg.328.
- potassium [extracellular space] <-> potassium [cytosol]. potassium transport via uniport reversible (facilitated diffusion), encoded by 561177.4.peg.258.
- H+ [extracellular space] + potassium [cytosol] -> H+ [cytosol] + potassium [extracellular space]. potassium proton antiporter irreversible, encoded by (561177.4.peg.1166 and 561177.4.peg.1167 and 561177.4.peg.1168) or (561177.4.peg.1235 and 561177.4.peg.1236).
- ATP [cytosol] + H2O [cytosol] + magnesium [extracellular space] -> ADP [cytosol] + H+ [cytosol] + magnesium [cytosol] + phosphate [cytosol]. magnesium transport via ABC system (EC 3.6.3.2), no gene assigned.
- magnesium [cytosol] <-> magnesium [extracellular space]. magnesium transport in/out via permease (no H+), encoded by 561177.4.peg.1469.
- ATP [cytosol] + H2O [cytosol] + D-ribose [cytosol] -> ADP [cytosol] + H+ [cytosol] + phosphate [cytosol] + D-ribose [extracellular space]. D-ribose transport out via ABC system, encoded by 561177.4.peg.282 and 561177.4.peg.283 and 561177.4.peg.284 and 561177.4.peg.285.
- ATP [cytosol] + H2O [cytosol] + D-ribose [extracellular space] -> ADP [cytosol] + H+ [cytosol] + phosphate [cytosol] + D-ribose [cytosol]. D-ribose transport via ABC system (EC 3.6.3.17), encoded by 561177.4.peg.282 and 561177.4.peg.283 and 561177.4.peg.284 and 561177.4.peg.285.

Genes: 561177.4.peg.1125, 561177.4.peg.1126, 561177.4.peg.1127, 561177.4.peg.1129, 561177.4.peg.1818, 561177.4.peg.1820, 561177.4.peg.1821, 561177.4.peg.1823, 561177.4.peg.1184, 561177.4.peg.1187, 561177.4.peg.1188, 561177.4.peg.802, 561177.4.peg.803, 561177.4.peg.804, 561177.4.peg.805, 561177.4.peg.1868, 561177.4.peg.1869, 561177.4.peg.1871, 561177.4.peg.35, 561177.4.peg.1388, 561177.4.peg.919, 561177.4.peg.921, 561177.4.peg.198, 561177.4.peg.328, 561177.4.peg.1173, 561177.4.peg.1218, 561177.4.peg.1640, 561177.4.peg.1641, 561177.4.peg.1695, 561177.4.peg.436, 561177.4.peg.525, 561177.4.peg.988, 561177.4.peg.282, 561177.4.peg.283, 561177.4.peg.284, 561177.4.peg.285, 561177.4.peg.1391, 561177.4.peg.1646, 561177.4.peg.747, 561177.4.peg.748, 561177.4.peg.1565, 561177.4.peg.368, 561177.4.peg.1158, 561177.4.peg.1335, 561177.4.peg.1497, 561177.4.peg.935, 561177.4.peg.1772, 561177.4.peg.947, 561177.4.peg.948, 561177.4.peg.1121, 561177.4.peg.1701, 561177.4.peg.1889, 561177.4.peg.925, 561177.4.peg.1066, 561177.4.peg.1951, 561177.4.peg.1952, 561177.4.peg.1953, 561177.4.peg.1954, 561177.4.peg.1955, 561177.4.peg.1956, 561177.4.peg.1044, 561177.4.peg.797, 561177.4.peg.928, 561177.4.peg.258, 561177.4.peg.1166, 561177.4.peg.1167, 561177.4.peg.1168, 561177.4.peg.1235, 561177.4.peg.1236, 561177.4.peg.250, 561177.4.peg.251, 561177.4.peg.252, 561177.4.peg.276, 561177.4.peg.1150, 561177.4.peg.1151, 561177.4.peg.1152, 561177.4.peg.1367, 561177.4.peg.1469, 561177.4.peg.527, 561177.4.peg.528, 561177.4.peg.826, 561177.4.peg.980, 561177.4.peg.1778, 561177.4.peg.926, 561177.4.peg.937, 561177.4.peg.33, 561177.4.peg.1257, 561177.4.peg.1258, 561177.4.peg.1259, 561177.4.peg.1260, 561177.4.peg.1261, 561177.4.peg.380, 561177.4.peg.845, 561177.4.peg.846, 561177.4.peg.847, 561177.4.peg.848, 561177.4.peg.849, 561177.4.peg.447, 561177.4.peg.448, 561177.4.peg.1135, 561177.4.peg.1136, 561177.4.peg.1137, 561177.4.peg.359, 561177.4.peg.899, 561177.4.peg.843, 561177.4.peg.844, 561177.4.peg.1243, 561177.4.peg.1245, 561177.4.peg.1337, 561177.4.peg.1338, 561177.4.peg.1340, 561177.4.peg.1893, 561177.4.peg.768